A KEGG organism pathway
Organism: Streptomyces fildesensis DSM 41987 (Prokaryotes > Bacteria > Actinomycetota > Kitasatosporales)
The steps and any description are KEGG's general ones. This genome's genes are matched to them by orthology.
Only part of this genome's gene assignments is listed here.

## Reactions
* Sulfate => Adenylyl sulfate. ATP + Sulfate <=> Diphosphate + Adenylyl sulfate (R00529, EC 2.7.7.4). Catalysed by sulfate adenylyltransferase subunit 2: cysD (ACQFX6_29820).

The pathway described above: Sulfur cycle - Streptomyces fildesensis DSM 41987
KEGG pathway sfil01320
Class: Pathway map

Sulfur is one of the six most common chemical elements CHNOPS that constitute living organisms. This map shows a biogeochemical cycle of sulfur compounds and how different microorganisms are responsible for chemical transformations under different environments including atmospheric, hydrospheric and lithospheric environments. Details of chemical reactions and responsible enzymes are shown in map00920 for Sulfur metabolism. Here chemical transformations are represented by KEGG modules, including sulfur reduction from elemental sulfur to hydrogen sulfide by sulfur-reducing bacteria and archaea, sulfide oxidation from hydrogen sulfide to elemental sulfur by sulfur-oxidizing phototrophs, sulfur oxidataion from thiosulfate to sulfate by sulfur-oxidizing chemotrophs, dissimilatory sulfate reduction by sulfate-reducing bacteria and archaea, and assimilatory sulfate reduction by both prokaryotes and eukaryotes excluding animals.
